One subsystem of AGORA2 Salmonella enterica subsp enterica serovar Montevideo str CT 02035278, a genome-scale metabolic model of Salmonella enterica subsp enterica serovar Montevideo str CT 02035278, version 2.01: 9 reactions and 14 genes.

1. glutamate racemase, EC 5.1.1.3
   D-Glutamate ⇌ L-glutamate  (cytosol)
   Genes: 984240.3.3753.peg
   MetaNetX MNXR31606

2. L-Alanine Transaminase, EC 2.6.1.2
   2-Oxoglutarate + L-alanine ⇌ L-glutamate + Pyruvate  (cytosol)
   Genes: 984240.3.2510.peg
   Rhea 19456; KEGG R00258; MetaNetX MNXR95698

3. Glutamine Synthetase, EC 6.3.1.2
   ATP + L-glutamate + Ammonium → ADP + L-glutamine + H+ + phosphate  (cytosol)
   Genes: 984240.3.3628_18.peg
   Rhea 16172; KEGG R00253; MetaNetX MNXR100024

4. glutaminase, EC 1.4.1.13, 1.4.7.1, 3.5.1.2, 3.5.1.38, 4.3.3.6, 6.3.4.2, 6.3.5.2, 6.3.5.4, 6.3.5.5
   L-glutamine + H2O → L-glutamate + Ammonium  (cytosol)
   Genes: 984240.3.4230.peg
   Rhea 15892; KEGG R00256; MetaNetX MNXR100030

5. L-Glutamate:NADP+ oxidoreductase (transaminating), EC 1.4.1.13
   2 L-glutamate + NADP+ ⇌ 2-Oxoglutarate + L-glutamine + H+ + NADPH  (cytosol)
   Genes: (SEEM5278_RS31125 or SEEM5278_RS45480 or SEEM5278_RS41050) and SEEM5278_RS31120
   MetaNetX MNXR31609

6. 4-aminobutyrate transaminase, EC 2.6.1.19
   4-Aminobutanoate + 2-Oxoglutarate → L-glutamate + Succinic semialdehyde  (cytosol)
   Genes: SEEM5278_RS40650

7. glutamate synthase (NADH2), EC 1.4.1.13
   2-Oxoglutarate + L-glutamine + H+ + NADH → 2 L-glutamate + NAD+  (cytosol)
   Genes: 984240.3.1278_1.peg or 984240.3.1279_2.peg or 984240.3.4543_2.peg
   MetaNetX MNXR31608

8. 1-pyrroline-5-carboxylate dehydrogenase, EC 1.5.1.12
   1-Pyrroline-5-carboxylate + 2 H2O + NAD+ → L-glutamate + H+ + NADH  (cytosol)
   Genes: SEEM5278_RS45555 or SEEM5278_RS27500
   MetaNetX MNXR69619

9. 1-pyrroline-5-carboxylate dehydrogenase, EC 1.5.1.12
   L-Glutamate 5-semialdehyde + H2O + NAD+ → L-glutamate + 2 H+ + NADH  (cytosol)
   Genes: SEEM5278_RS45555 or SEEM5278_RS27500
   MetaNetX MNXR32297

Subsystem: Glutamate metabolism